Unassigned in Helicobacter pylori NQ4076
Subsystem of AGORA2 Helicobacter pylori NQ4076, a genome-scale metabolic model of Helicobacter pylori NQ4076, version 2.01. It holds 4 reactions and 3 genes.
Reactions are grouped by the subsystem they have in other AGORA2 strains.

reaction | equation | compartment | EC | gene rule | PMID
r0318i: Propanoate:CoA ligase (AMP-forming) irreversible | ATP + H+ + Propionate → Propinol adenylate + Diphosphate | cytoplasm | - | WP_001175385.1 or DV70_RS04610 | -
r0220: Propinol Adenylate:Coa Ligase (AMP-Forming) Ec:6.2.1.17 Ec:6.2.1.1 | Propinol adenylate + CoA ⇌ AMP + H+ + Propanoyl-CoA | cytoplasm | 6.2.1.17 | WP_001175385.1 or DV70_RS04610 | -
r0422: Isocitrate:NADP+ Oxidoreductase (Decarboxylating) Ec:1.1.1.42 | Isocitrate + NADP+ ⇌ oxalatosuccinate(3-) + H+ + NADPH | cytoplasm | 1.1.1.42 | DV70_RS08680 | -
r0082: Oxalosuccinate:NADP+ Oxidoreductase (Decarboxylating) Ec:1.1.1.42 | oxalatosuccinate(3-) + H+ → 2-Oxoglutarate + CO2 | cytoplasm | 1.1.1.42 | DV70_RS08680 | -